172827.0 (lanl/friendlyNets): Amino sugar and nucleotide sugar metabolism
Organism: Meiothermus taiwanensis
12 reactions and 11 genes.
The model file names no subsystems; reactions are grouped by the subsystem or pathway that their identifiers have in BiGG, VMH, KEGG or MetaCyc, so a group may be only a fragment of its pathway.

- H2O + MurNAc 6-phosphate <-> H+ + D-Lactate + N-Acetyl-D-glucosamine 6-phosphate in the cytosol. N-acetylmuramate 6-phosphate hydro-lyase (N-acetyl-D-glucosamine 6-phosphate forming) (EC 4.2.1.126), encoded by WP_027887591.1.
- N-Acetyl-D-glucosamine 6-phosphate + H2O <-> Acetate + D-Glucosamine phosphate in the cytosol. N-Acetyl-D-glucosamine-6-phosphate amidohydrolase (EC 3.5.1.25), encoded by WP_027886977.1.
- H2O + D-Glucosamine phosphate -> NH3 + D-fructose-6-phosphate in the cytosol. D-glucosamine-6-phosphate aminohydrolase (ketol isomerizing) (EC 3.5.99.6), encoded by WP_027886978.1.
- D-Glucosamine1-phosphate <-> D-Glucosamine phosphate in the cytosol. D-Glucosamine 1-phosphate 1,6-phosphomutase (EC 5.4.2.10), encoded by WP_027886884.1.
- NADP + UDP-MurNAc <-> UDP-N-acetylglucosamine enolpyruvate + NADPH + H+ in the cytosol. UDP-N-acetylmuramate:NADP+ oxidoreductase (EC 1.1.1.158, 1.3.1.98), encoded by WP_027887276.1.
- Chitobiose + H2O -> 2 N-Acetyl-D-glucosamine in the cytosol. chitobiose N-acetylglucosaminohydrolase (EC 3.2.1.52), encoded by WP_027886976.1.
- D-Glucosamine1-phosphate + Acetyl-CoA -> N-Acetyl-D-glucosamine1-phosphate + CoA + H+ in the cytosol. Acetyl-CoA:D-glucosamine-1-phosphate N-acetyltransferase (EC 2.3.1.157), encoded by WP_027886782.1 and WP_027886782.1.
- UTP + N-Acetyl-D-glucosamine1-phosphate -> PPi + UDP-N-acetylglucosamine in the cytosol. UTP:N-acetyl-alpha-D-glucosamine-1-phosphate uridylyltransferase (EC 2.7.7.23), encoded by WP_027886782.1 and WP_027886782.1.
- H2O + UDP-N-acetylglucosamine -> N-Acetyl-D-mannosamine + UDP in the cytosol. UDP-N-acetyl-D-glucosamine 2-epimerase (EC 3.2.1.183, 5.1.3.14), encoded by WP_027888610.1.
- UDP-N-acetylglucosamine <-> UDP-N-acetyl-D-mannosamine in the cytosol. UDP-N-acetyl-D-glucosamine 2-epimerase (EC 5.1.3.14), encoded by WP_027888610.1.
- UDP-N-acetylglucosamine + Phosphoenolpyruvate -> Phosphate + UDP-N-acetylglucosamine enolpyruvate in the cytosol. Phosphoenolpyruvate:UDP-N-acetyl-D-glucosamine 1-carboxyvinyl-transferase (EC 2.5.1.7), encoded by WP_027887851.1.
- H2O + 2 NAD + UDP-N-acetylglucosamine <-> UDP-N-acetyl-D-glucosaminouronate + 2 NADH + 3 H+ in the cytosol. UDP-N-acetyl-D-glucosamine:NAD+ 6-oxidoreductase (EC 1.1.1.136), encoded by WP_223299764.1 or WP_223299763.1.